AGORA2 Campylobacter coli Z156: Galactose metabolism
Organism: Campylobacter coli Z156
4 reactions and 10 genes.

- 2-Dehydro-3-deoxy-D-galactonate 6-phosphate <=> Glyceraldehyde 3-phosphate + Pyruvate in the cytosol. 2-dehydro-3-deoxy-6-phosphogalactonate aldolase (EC 4.1.2.21), encoded by FOC43_RS05680 [WP_002780678.1] or dba [WP_002779270.1] or CCO99_RS02695 or dsbI [WP_002785429.1].
- D-Glucose 1-phosphate + H+ + UTP <=> Diphosphate + UDPglucose in the cytosol. UTP-Glucose-1-Phosphate Uridylyltransferase (EC 2.7.7.9), encoded by galU [WP_002779506.1] or CCO99_RS08135.
- UDPglucose <=> UDP-D-galactose(2-) in the cytosol. UDPglucose 4-Epimerase (EC 5.1.3.2), encoded by CCO99_RS00850 or WP_002786297.1 or CCO99_RS00445.
- 1,4-Lactone + H2O <=> 4-Hydroxyacid + H+ in the cytosol. 1,4-Lactone hydroxyacylhydrolase, encoded by WP_002785350.1.